Cardiolipin Biosynthesis CL(18:0/18:2(9Z,12Z)/18:3(6Z,9Z,12Z)/20:0) (SMP0081407, PW082423)

Organism: Arabidopsis thaliana
Category: Metabolite Pathway / Metabolic

Description:
Cardiolipin (CL) is an important component of the inner mitochondrial membrane, and it is essential for the optimal function of numerous enzymes that are involved in mitochondrial energy metabolism (Wikipedia). Cardiolipin biosynthesis occurs mainly in the mitochondria. All membrane-localized enzymes are coloured dark green in the image. First, dihydroxyacetone phosphate (or glycerone phosphate) from glycolysis is used by the chloroplastic enzyme glycerol-3-phosphate dehydrogenase [NAD(+)] to synthesize sn-glycerol 3-phosphate. Second, the mitochondrial enzyme glycerol-3-phosphate acyltransferase esterifies an acyl-group to the sn-1 position of sn-glycerol 3-phosphate to form 1-acyl-sn-glycerol 3-phosphate (lysophosphatidic acid or LPA). Third, the enzyme 1-acyl-sn-glycerol-3-phosphate acyltransferase converts LPA into phosphatidic acid (PA or 1,2-diacyl-sn-glycerol 3-phosphate) by esterifying an acyl-group to the sn-2 position of the glycerol backbone. PA is then transferred to the inner mitochondrial membrane to continue cardiolipin synthesis. Fourth, magnesium-dependent phosphatidate cytidylyltransferase catalyzes the conversion of PA into CDP-diacylglycerol. Fifth, CDP-diacylglycerol--glycerol-3-phosphate 3-phosphatidyltransferase synthesizes phosphatidylglycerophosphate (PGP). Sixth, phosphatidylglycerophosphatase and protein-tyrosine phosphatase dephosphorylates PGP to form phosphatidylglycerol (PG). Last, cardiolipin synthase catalyzes the synthesis of cardiolipin by transferring a phosphatidyl group from a second CDP-diacylglycerol to PG. It requires a divalent metal cation cofactor.

Reactions and transport:
1. NADH + Dihydroxyacetone phosphate + Hydrogen Ion => NAD + Glycerol 3-phosphate; catalyst: Glycerol-3-phosphate dehydrogenase [NAD(+)], chloroplastic (DHAPRD)
2. Stearoyl-CoA + Glycerol 3-phosphate => Coenzyme A + LPA(18:0/0:0); catalyst: glycerol-3-phosphate acyltransferase 1 (GPAT1)
3. Linoleoyl-CoA + LPA(18:0/0:0) => Coenzyme A + PA(18:0/18:2(9Z,12Z)); catalyst: 1-acyl-sn-glycerol-3-phosphate acyltransferase 3 (LPAT3)
4. Transport: PA(18:0/18:2(9Z,12Z)) [Mitochondrial Outer Membrane] => PA(18:0/18:2(9Z,12Z)) [Mitochondrial Inner Membrane]
5. Cytidine triphosphate + PA(18:0/18:2(9Z,12Z)) => CDP-DG(18:0/18:2(9Z,12Z)) + Pyrophosphate; catalyst: Phosphatidate cytidylyltransferase 1 (CDS1); EC 2.7.7.41
6. CDP-DG(18:0/18:2(9Z,12Z)) + Glycerol 3-phosphate => Cytidine monophosphate + PGP(18:0/18:2(9Z,12Z)); catalyst: CDP-diacylglycerol--glycerol-3-phosphate 3-phosphatidyltransferase 1, chloroplastic (PGP1); EC 2.7.8.5
7. Water + PGP(18:0/18:2(9Z,12Z)) => PG(18:0/18:2(9Z,12Z)) + Phosphate; catalyst: Putative dual specificity protein phosphatase DSP8 (AT2G35680)
8. PG(18:0/18:2(9Z,12Z)) + CDP-DG(18:3(6Z,9Z,12Z)/20:0) => Cytidine monophosphate + CL(18:0/18:2(9Z,12Z)/18:3(6Z,9Z,12Z)/20:0); catalyst: Cardiolipin synthase (CMP-forming), mitochondrial (CLS)

Linked pathways:
Glycolysis via Dihydroxyacetone phosphate

Proteins:
Cardiolipin synthase (CMP-forming), mitochondrial (CLS, Q93YW7); Phosphatidate cytidylyltransferase 1 (CDS1, O04928); 1-acyl-sn-glycerol-3-phosphate acyltransferase 3 (LPAT3, Q9SYC8); Putative dual specificity protein phosphatase DSP8 (AT2G35680, Q9ZQP1); glycerol-3-phosphate acyltransferase 1 (GPAT1, Q9SHJ5); CDP-diacylglycerol--glycerol-3-phosphate 3-phosphatidyltransferase 1, chloroplastic (PGP1, O80952); Glycerol-3-phosphate dehydrogenase [NAD(+)] 1, chloroplastic (DHAPRD, Q9SCX9)

Metabolites:
CDP-DG(18:0/18:2(9Z,12Z)); CDP-DG(18:3(6Z,9Z,12Z)/20:0); CL(18:0/18:2(9Z,12Z)/18:3(6Z,9Z,12Z)/20:0); Coenzyme A; Cytidine monophosphate; Cytidine triphosphate; Dihydroxyacetone phosphate; Glycerol 3-phosphate; Hydrogen Ion; LPA(18:0/0:0); Linoleoyl-CoA; NAD; NADH; PA(18:0/18:2(9Z,12Z)); PG(18:0/18:2(9Z,12Z)); PGP(18:0/18:2(9Z,12Z)); Phosphate; Pyrophosphate; Stearoyl-CoA; Water

References:
PMID 22409430, PMID 22303259, PMID 9628582, PMID 27862469, PMID 14593172, PMID 12897259, PMID 11130712, PMID 14993207, PMID 9085581, PMID 12068104, PMID 10617197